One subsystem of E. coli iJR904 (bioasp/meneco-pp), a genome-scale metabolic model of an organism or community that the file does not name: 4 reactions.
The model file names no subsystems; reactions are grouped by the subsystem or pathway that their identifiers have in BiGG, VMH, KEGG or MetaCyc, so a group may be only a fragment of its pathway.

- Acetyl-CoA + Glyoxylate + H2O -> H+ + mal-L + Coenzyme A in the cytosol. Malate synthase (EC 2.3.3.9), no gene assigned.
- mal-L + Nicotinamide adenine dinucleotide phosphate -> Pyruvate + CO2 + Nicotinamide adenine dinucleotide phosphate - reduced in the cytosol. Malic enzyme (NADP) (EC 1.1.1.40), no gene assigned.
- H2O + Diphosphate -> H+ + 2 Phosphate in the cytosol. Inorganic diphosphatase (EC 3.6.1.1), no gene assigned.
- ATP C10H12N5O13P3 + Oxaloacetate -> CO2 + ADP C10H12N5O10P2 + Phosphoenolpyruvate in the cytosol. Phosphoenolpyruvate carboxykinase (EC 4.1.1.49), no gene assigned.

Subsystem: Anaplerotic Reactions